One subsystem of MEintmetabat2538Balanced (celawson87/reverseEcology), a genome-scale metabolic model of an organism or community that the file does not name: 4 reactions and 4 genes.

1. N6-Acetyl-LL-2,6-diaminoheptanedioate amidohydrolase, EC 3.5.1.47
   H2O + N-acetyl-LL-2,6-diaminopimelate <=> Acetate + LL-2,6-Diaminopimelate  (cytoplasm)
   Genes: kb|g.236108.CDS.407

2. LL-2,6-Diaminoheptanedioate 2-epimerase, EC 5.1.1.7
   LL-2,6-Diaminopimelate <=> meso-2,6-Diaminopimelate  (cytoplasm)
   Genes: kb|g.236108.CDS.566

3. meso-2,6-Diaminoheptanedioate carboxy-lyase, EC 4.1.1.20
   H+ + meso-2,6-Diaminopimelate => CO2 + L-Lysine  (cytoplasm)
   Genes: kb|g.236108.CDS.743

4. N-Succinyl-L-2,6-diaminoheptanedioate:2-ocoglytarate, EC 2.6.1.17
   2-Oxoglutarate + N-Succinyl-L-2,6-diaminopimelate <=> L-Glutamate + N-Succinyl-L-2-amino-6-oxopimelate  (cytoplasm)
   Genes: kb|g.236108.CDS.368

Genes: kb|g.236108.CDS.566, kb|g.236108.CDS.743, kb|g.236108.CDS.407, kb|g.236108.CDS.368

Subsystem: Lysine Biosynthesis DAP Pathway